EMBL GEMs Gemella sanguinis ATCC 700632, a genome-scale metabolic model of Gemella sanguinis ATCC 700632: subsystems with one or two reactions
The model file names no subsystems; reactions are grouped by the subsystem or pathway that their identifiers have in BiGG, VMH, KEGG or MetaCyc, so a group may be only a fragment of its pathway.

1. 3  nucleotidase  3  AMP, EC 3.1.3.6
   H2O + 3'-AMP => Adenosine + Phosphate  (cytosol)
   Genes: ACWOBU_RS01985
2. Phosphoribosylaminoimidazole synthetase, EC 6.3.3.1
   ATP + 2-(Formamido)-N1-(5-phospho-D-ribosyl)acetamidine => ADP + 5-amino-1-(5-phospho-D-ribosyl)imidazole + H+ + Phosphate  (cytosol)
   Genes: purM
Subsystem: Nucleotides and nucleic acids

1. 3-oxoadipyl-CoA thiolase, EC 2.3.1.174
   CoA + 3-Oxoadipyl-CoA => Acetyl-CoA + Succinyl-CoA  (cytosol)
   Genes: ACWOBU_RS05640
Subsystem: Benzoate degradation

1. 4 carboxy 2 hydroxymuconate 6 semialdehyde dehydrogenase, EC 1.2.1.60
   H2O + NAD+ + 2-Hydroxy-5-carboxymethylmuconate-Semialdehyde => 2 H+ + NADH + 5-Carboxymethyl-2-hydroxymuconate  (cytosol)
2. 2-hydroxyhepta-2,4-diene-1,7-dioate isomerase
   2-Hydroxyhepta-2-4-dienedioate <=> 2-Oxohept-3-ene-1,7-dioate  (cytosol)
   Genes: ACWOBU_RS04335
Subsystem: Tyrosine metabolism

1. Acetolactate decarboxylase, EC 4.1.1.5
   (S)-2-Acetolactate + H+ => CO2 + R Acetoin  (cytosol)
   Genes: budA
Subsystem: Carbohydrate Metabolism

1. Acyl-CoA dehydrogenase (butanoyl-CoA), EC 1.3.99.2
   Crotonoyl-CoA + H+ + NADH => Butanoyl-CoA + NAD+  (cytosol)
   Genes: ACWOBU_RS03570
2. Acyl-CoA dehydrogenase (hexanoyl-CoA), EC 1.3.1.44
   H+ + Trans-Hex-2-enoyl-CoA + NADH => Hexanoyl-CoA (n-C6:0CoA) + NAD+  (cytosol)
   Genes: ACWOBU_RS03570
Subsystem: Fatty Acid Degradation

1. Acetoin dehydrogenase
   CoA + NAD+ + R Acetoin => Acetaldehyde + Acetyl-CoA + H+ + NADH  (cytosol)
   Genes: ACWOBU_RS01650 and lpdA and ACWOBU_RS01660 and ACWOBU_RS01655
Subsystem: Alternate Carbon, Butanediol Metabolism

1. Adenylate kinase (d form)
   DAMP + DATP <=> 2 DADP  (cytosol)
   Genes: ACWOBU_RS05960
Subsystem: Nucleotides

1. Phosphoribosylaminoimidazole carboxylase  ATP dependent
   5-amino-1-(5-phospho-D-ribosyl)imidazole + ATP + CO2 + H2O => 5-amino-1-(5-phospho-D-ribosyl)imidazole-4-carboxylate + ADP + 2 H+ + Phosphate  (cytosol)
   Genes: purE and ACWOBU_RS06570
Subsystem: Purine metabolism (De novo)

1. L-arginine transport via ABC system, EC 3.6.3.21
   ATP [cytosol] + H2O [cytosol] + L-Arginine [extracellular space] => ADP [cytosol] + L-Arginine [cytosol] + H+ [cytosol] + Phosphate [cytosol]
   Genes: ACWOBU_RS06370 and ACWOBU_RS06375 and ACWOBU_RS03610
2. L-lysine transport via ABC system, EC 3.6.3.21
   ATP [cytosol] + H2O [cytosol] + L-Lysine [extracellular space] => ADP [cytosol] + H+ [cytosol] + L-Lysine [cytosol] + Phosphate [cytosol]
   Genes: ACWOBU_RS02510 or ACWOBU_RS03575
Subsystem: ATP-driven transport

1. Benzoylsuccinyl-CoA thiolase
   CoA + 4 H+ + O-Succinylbenzoyl-CoA <=> Succinyl-CoA + Benzoyl-CoA  (cytosol)
2. Succinyl:benzoate CoA transferase
   4 H+ + Succinyl-CoA + Benzoate <=> Succinate + Benzoyl-CoA  (cytosol)
Subsystem: Aromatic Compound degradation

1. Chorismate transport inout via proton symport
   H+ [extracellular space] + Chorismate [extracellular space] <=> Chorismate [cytosol] + H+ [cytosol]
Subsystem: Secondary transporters

1. Menaquinol oxidase  71 protons
   2 H+ [cytosol] + 0.5 O2 [cytosol] + Menaquinol 7 [cytosol] => H2O [cytosol] + 2 H+ [extracellular space] + Menaquinone 7 [cytosol]
   Genes: cydB and ACWOBU_RS04020
2. NADH dehydrogenase  Menaquinone 7  no proton
   H+ + NADH + Menaquinone 7 => NAD+ + Menaquinol 7  (cytosol)
Subsystem: Membrane bioenergetics

1. D amino acid oxidase, EC 1.4.3.3
   D-Alanine + H2O + O2 => Hydrogen peroxide + Ammonium + Pyruvate  (cytosol)
   Genes: ACWOBU_RS05670
Subsystem: Other Amino Acid Metabolism

1. 1,2-Dihydroxy-1,2-dihydrophenylacetyl-CoA Hydratase/Isomerase/Ketothiolase complex
   CoA + 2 H2O + 1,2-Dihydroxy-1,2-dihydrophenylacetyl-CoA => (3S)-3-Hydroxyadipyl-CoA + Acetyl-CoA + H+ + H2  (cytosol)
Subsystem: Phenylacetyl-CoA pathway

1. Decaprenyl synthase, EC 2.5.1.91
   Farnesyl diphosphate + 7 Isopentenyl diphosphate => 7 Diphosphate + All trans Decaprenyl diphosphate  (cytosol)
2. Undecaprenyl-diphosphate synthase
   Isopentenyl diphosphate + All trans Decaprenyl diphosphate => Diphosphate + Undecaprenyl diphosphate  (cytosol)
   Genes: ACWOBU_RS04590
Subsystem: Polyprenyl Metabolism

1. Menaquinone:FAD oxidoreductase
   FADH2 + Menaquinone 8 => FAD + Menaquinol 8  (cytosol)
2. NAD:FAD oxidoreductase
   FADH2 + 2 NAD+ + Ferredoxin (reduced form 4:2) <=> FAD + 2 NADH + Ferredoxin (oxidized form 4:2)  (cytosol)
Subsystem: Energy Metabolism

1. D Fructose 1 phosphate D glyceraldehyde 3 phosphate lyase, EC 4.1.2.13
   D-Fructose 1-phosphate <=> Dihydroxyacetone phosphate + D-Glyceraldehyde  (cytosol)
   Genes: fba
Subsystem: Fructose and mannose metabolism

1. FRDO, EC 1.18.1.2
   NADP+ + Reduced ferredoxin <=> H+ + NADPH + Oxidized ferredoxin  (cytosol)
Subsystem: Respiratory chain

1. Galactose 1 phosphate uridylyltransferase, EC 2.7.7.64
   Alpha-D-Galactose 1-phosphate + H+ + UTP <=> Diphosphate + UDPgalactose  (cytosol)
Subsystem: Galactose metabolism

1. Glutamine synthetase, EC 6.3.1.2
   ATP + L-Glutamate + Ammonium => ADP + L-Glutamine + H+ + Phosphate  (cytosol)
   Genes: glnA
2. Glutamate dehydrogenase  NAD, EC 1.4.1.4
   L-Glutamate + H2O + NAD+ => 2-Oxoglutarate + H+ + NADH + Ammonium  (cytosol)
   Genes: ACWOBU_RS01780
Subsystem: Glutamate metabolism

1. Glycerate kinase, EC 2.7.1.31
   ATP + (R)-Glycerate => 3-Phospho-D-glycerate + ADP + H+  (cytosol)
   Genes: ACWOBU_RS04220
Subsystem: Glyoxylate Metabolism

1. Glycine oxidase, EC 1.4.3.19, 1.4.3.3
   Glycine + H2O + O2 => Glyoxylate + Hydrogen peroxide + Ammonium  (cytosol)
   Genes: ACWOBU_RS05670
Subsystem: Glyoxylate and dicarboxylate metabolism

1. 4-hydroxyphenylacetate transport via diffusion (extracellular to periplasm)
   4-Hydroxyphenylacetate [extracellular space] <=> 4-Hydroxyphenylacetate [periplasm]
   Genes: ACWOBU_RS00875
Subsystem: Transport, Outer Membrane

1. Potassium transport out via proton antiport
   Potassium [cytosol] + H+ [extracellular space] => H+ [cytosol] + Potassium [extracellular space]
   Genes: ACWOBU_RS01010 or ACWOBU_RS01030 or ACWOBU_RS01020 or ACWOBU_RS01015 or mbhE
Subsystem: Channel-type facilitator

1. Alpha glucosidase, EC 3.2.1.20
   H2O + Maltose => 2 D-Glucose  (cytosol)
   Genes: malQ
Subsystem: Starch and sucrose metabolism

1. NAPRTase, EC 2.4.2.11
   H+ + Nicotinate + 5-Phospho-alpha-D-ribose 1-diphosphate => Nicotinate D-ribonucleotide + Diphosphate  (cytosol)
   Genes: ACWOBU_RS06130
Subsystem: Nicotinate and nicotinamide metabolism

1. Nucleoside diphosphate kinase  ATPIDP, EC 2.7.4.6
   ATP + IDP => ADP + ITP  (cytosol)
Subsystem: Purine metabolism

1. Nucleoside-triphosphatase (ATP), EC 3.6.4.9
   ATP + H2O => ADP + H+ + Phosphate  (cytosol)
   Genes: ftsH or dnaK or rsgA
2. ATP maintenance requirement, EC 3.6.1.15, 3.6.1.3, 3.6.1.5
   ATP + H2O => ADP + H+ + Phosphate  (cytosol)
   Genes: none (spontaneous)
Subsystem: Biomass and maintenance functions

1. 2-oxoglutarate synthase (rev), EC 1.2.7.3
   2-Oxoglutarate + CoA + H+ + Oxidized ferredoxin => CO2 + Succinyl-CoA + Reduced ferredoxin  (cytosol)
   Genes: ACWOBU_RS01145 and ACWOBU_RS01140
2. Pyruvate dehydrogenase (dihydrolipoamide dehydrogenase) reversible, EC 1.8.1.4
   NAD+ + Dihydrolipoamide => H+ + NADH + Lipoamide  (cytosol)
   Genes: lpdA or ACWOBU_RS05595
Subsystem: TCA cycle

1. Pyruvate dehydrogenase (lipoamide), EC 1.2.4.1
   H+ + Pyruvate + Lipoamide => CO2 + S-Acetyldihydrolipoamide  (cytosol)
   Genes: ACWOBU_RS05595
2. Pyruvate dehydrogenase (dihydrolipoamide) reversible, EC 2.3.1.12
   CoA + S-Acetyldihydrolipoamide <=> Acetyl-CoA + Dihydrolipoamide  (cytosol)
Subsystem: Gluconeogenesis

1. Phenylacetyl-CoA oxygenase/reductase
   H2 + O2 + Phenylacetyl-CoA => 1,2-Dihydroxy-1,2-dihydrophenylacetyl-CoA  (cytosol)
Subsystem: Phenylalanine metabolism

1. Propionyl-CoA carboxylase, EC 6.4.1.3
   ATP + Bicarbonate + Propanoyl-CoA => ADP + H+ + (S)-Methylmalonyl-CoA + Phosphate  (cytosol)
Subsystem: Propanoate metabolism

1. Pyruvate,phosphate dikinase., EC 2.7.9.1
   ATP + Phosphate + Pyruvate => AMP + H+ + Phosphoenolpyruvate + Diphosphate  (cytosol)
   Genes: ppdK
Subsystem: Central Metabolism

1. Phosphopantothenate-cysteine ligase, EC 6.3.2.5
   D-4'-Phosphopantothenate + CTP + L-Cysteine => N-((R)-4-Phosphopantothenoyl)-L-cysteine + CDP + H+ + Phosphate  (cytosol)
   Genes: WP_031552668.1
Subsystem: Vitamins and Cofactor Biosynthesis

1. Phosphoribosylpyrophosphate synthetase, EC 2.7.6.1
   ATP + Alpha-D-Ribose 5-phosphate <=> AMP + H+ + 5-Phospho-alpha-D-ribose 1-diphosphate  (cytosol)
   Genes: ACWOBU_RS02670
Subsystem: Histidine metabolism

1. Pyridoxal oxidase, EC 1.4.3.5
   2 Hydrogen peroxide + Pyridoxamine => 2 H2O + Ammonium + 0.5 O2 + Pyridoxal  (cytosol)
Subsystem: Pyridoxine Metabolism

1. Raffinose hydrolyzing enzyme, EC 3.2.1.26
   H2O + Raffinose => D-Fructose + Melibiose  (cytosol)
   Genes: ACWOBU_RS01815
Subsystem: Raffinose Metabolism

1. SHCHCS
   Isochorismate + Succinic semialdehyde => 2-Succinyl-6-hydroxy-2,4-cyclohexadiene-1-carboxylate + Pyruvate  (cytosol)
Subsystem: Cofactor Metabolism

1. Sucrose phosphate synthase, EC 2.4.1.14
   D-Fructose 6-phosphate + UDPglucose => H+ + Sucrose 6-phosphate + UDP  (cytosol)
Subsystem: Glycogen and sucrose metabolism

1. Sucrose transport in via ABC transport
   ATP [cytosol] + H2O [cytosol] + Sucrose [extracellular space] => ADP [cytosol] + H+ [cytosol] + Phosphate [cytosol] + Sucrose [cytosol]
Subsystem: SUC transport

1. Hydrogen peroxide reductase (thioredoxin), EC 1.11.1.16
   Hydrogen peroxide + Reduced thioredoxin => 2 H2O + Oxidized thioredoxin  (cytosol)
   Genes: tpx and trxA
Subsystem: Cofactor and Prosthetic Group Metabolism

1. Tryptophan transaminase, EC 2.6.1.27
   2-Oxoglutarate + L-Tryptophan <=> L-Glutamate + Indolepyruvate  (cytosol)
   Genes: ACWOBU_RS06035
Subsystem: Tryptophan metabolism

1. UDP-N-acetyl-D-glucosamine 2-epimerase (Hydrolysis), EC 5.1.3.7
   H2O + UDP-N-acetyl-D-glucosamine => N-Acetyl-D-mannosamine + H+ + UDP  (cytosol)
   Genes: wecB
Subsystem: Aminosugar metabolism